A KEGG organism pathway
Organism: Bombus impatiens (common eastern bumble bee) (Eukaryotes > Animals > Insects > Hymenoptera)
Genes are placed on KEGG's reference pathway by orthology. The organism may not use every step.

## Reaction sequence 1
1. beta-D-Glucose 6-phosphate => D-Glucono-1,5-lactone 6-phosphate. beta-D-Glucose 6-phosphate + NADP+ <=> D-Glucono-1,5-lactone 6-phosphate + NADPH + H+ (R02736, EC 1.1.1.363, 1.1.1.49). Catalysed by glucose-6-phosphate 1-dehydrogenase: Zw (100744282). Alternatively: beta-D-Glucose 6-phosphate + NAD+ <=> D-Glucono-1,5-lactone 6-phosphate + NADH + H+ (R10907, EC 1.1.1.363). Catalysed by glucose-6-phosphate 1-dehydrogenase: Zw.
2. D-Glucono-1,5-lactone 6-phosphate => 6-Phospho-D-gluconate. D-Glucono-1,5-lactone 6-phosphate + H2O <=> 6-Phospho-D-gluconate (R02035, EC 3.1.1.31). Catalysed by 6-phosphogluconolactonase: Pgls (100749568).
3. 6-Phospho-D-gluconate => D-Ribulose 5-phosphate. 6-Phospho-D-gluconate + NADP+ <=> D-Ribulose 5-phosphate + CO2 + NADPH + H+ (R01528, EC 1.1.1.44). Catalysed by 6-phosphogluconate dehydrogenase: Pgd (100747505). Alternatively: 6-Phospho-D-gluconate + NAD+ <=> D-Ribulose 5-phosphate + CO2 + NADH + H+ (R10221, EC 1.1.1.343). Catalysed by 6-phosphogluconate dehydrogenase: Pgd.
4. D-Ribulose 5-phosphate <=> D-Xylulose 5-phosphate (R01529, EC 5.1.3.1). Catalysed by ribulose-phosphate 3-epimerase: Rpe (100749001).
5. From the product of step 3: D-Ribulose 5-phosphate <=> D-Ribose 5-phosphate. D-Ribose 5-phosphate <=> D-Ribulose 5-phosphate (R01056, EC 5.3.1.6). Catalysed by ribose 5-phosphate isomerase A: Rpi (100747748).
6. D-Ribose 5-phosphate + D-Xylulose 5-phosphate <=> Sedoheptulose 7-phosphate + D-Glyceraldehyde 3-phosphate. Sedoheptulose 7-phosphate + D-Glyceraldehyde 3-phosphate <=> D-Ribose 5-phosphate + D-Xylulose 5-phosphate (R01641, EC 2.2.1.1). Catalysed by transketolase: 100748109.
7. Sedoheptulose 7-phosphate + D-Glyceraldehyde 3-phosphate <=> D-Erythrose 4-phosphate + D-Fructose 6-phosphate (R08575, EC 2.2.1.2). Catalysed by transaldolase: Taldo (100743748).
8. D-Erythrose 4-phosphate + D-Xylulose 5-phosphate <=> D-Fructose 6-phosphate + D-Glyceraldehyde 3-phosphate. D-Fructose 6-phosphate + D-Glyceraldehyde 3-phosphate <=> D-Erythrose 4-phosphate + D-Xylulose 5-phosphate (R01067, EC 2.2.1.1). Catalysed by transketolase: 100748109.
9. D-Fructose 6-phosphate <=> alpha-D-Glucose 6-phosphate. alpha-D-Glucose 6-phosphate <=> D-Fructose 6-phosphate (R13199, EC 5.3.1.9). Catalysed by glucose-6-phosphate isomerase: Pgi (100742305).
10. alpha-D-Glucose 6-phosphate <=> beta-D-Glucose 6-phosphate (R02739, EC 5.3.1.9). Catalysed by glucose-6-phosphate isomerase: Pgi.

## Reaction sequence 2
1. alpha-D-Glucose => alpha-D-Glucose 6-phosphate. ATP + alpha-D-Glucose <=> ADP + alpha-D-Glucose 6-phosphate (R01786, EC 2.7.1.1). Catalysed by hexokinase: Hex-A (100746811), 100748469. Alternatively: alpha-D-Glucose + ADP <=> alpha-D-Glucose 6-phosphate + AMP (R09085, EC 2.7.1.147). Catalysed by ADP-dependent glucokinase: 100749517.
2. alpha-D-Glucose 6-phosphate <=> D-Fructose 6-phosphate. Reaction R13199 (Pgi), as in step 9 of reaction sequence 1.
3. D-Fructose 6-phosphate => D-Fructose 1,6-bisphosphate. ATP + D-Fructose 6-phosphate <=> ADP + D-Fructose 1,6-bisphosphate (R00756, EC 2.7.1.11). Catalysed by 6-phosphofructokinase 1: Pfk (100742113).
4. D-Fructose 1,6-bisphosphate <=> Glycerone phosphate + D-Glyceraldehyde 3-phosphate (R01068, EC 4.1.2.13). Catalysed by fructose-bisphosphate aldolase, class I: Ald1 (100745636), 100746833.
5. Glycerone phosphate <=> D-Glyceraldehyde 3-phosphate. D-Glyceraldehyde 3-phosphate <=> Glycerone phosphate (R01015, EC 5.3.1.1). Catalysed by triosephosphate isomerase (TIM): Tpi (100741917).
6. D-Glyceraldehyde 3-phosphate <=> 3-Phospho-D-glyceroyl phosphate. D-Glyceraldehyde 3-phosphate + Orthophosphate + NAD+ <=> 3-Phospho-D-glyceroyl phosphate + NADH + H+ (R01061, EC 1.2.1.12). Catalysed by glyceraldehyde 3-phosphate dehydrogenase (phosphorylating): 100740415, 100744688.
7. 3-Phospho-D-glyceroyl phosphate <=> 3-Phospho-D-glycerate. ATP + 3-Phospho-D-glycerate <=> ADP + 3-Phospho-D-glyceroyl phosphate (R01512, EC 2.7.2.3). Catalysed by phosphoglycerate kinase: Pgk (100740228).
8. 3-Phospho-D-glycerate <=> 2-Phospho-D-glycerate. 2-Phospho-D-glycerate <=> 3-Phospho-D-glycerate (R01518, EC 5.4.2.11). Catalysed by 2,3-bisphosphoglycerate-dependent phosphoglycerate mutase: Pglym78 (100744886).
9. 2-Phospho-D-glycerate <=> Phosphoenolpyruvate. 2-Phospho-D-glycerate <=> Phosphoenolpyruvate + H2O (R00658, EC 4.2.1.11). Catalysed by enolase 1/2/3: 100744708, Eno (100746870).
10. Phosphoenolpyruvate => Pyruvate. ATP + Pyruvate <=> ADP + Phosphoenolpyruvate (R00200, EC 2.7.1.40). Catalysed by pyruvate kinase: 100743581, 100743773.

## Reaction sequence 3
1. Acetyl-CoA + Oxaloacetate <=> Citrate. Citrate + CoA <=> Acetyl-CoA + H2O + Oxaloacetate (R00351, EC 2.3.3.1). Catalysed by citrate synthase: 100746712, 100747621, 100747743.
2. Citrate => Isocitrate. Citrate <=> cis-Aconitate + H2O (R01325, EC 4.2.1.3). Catalysed by aconitate hydratase: 100743891, 100745301. Then: Isocitrate <=> cis-Aconitate + H2O (R01900, EC 4.2.1.3). Catalysed by aconitate hydratase: 100743891, 100745301. Alternatively: Citrate <=> Isocitrate (R01324, EC 4.2.1.3). Catalysed by aconitate hydratase: 100743891, 100745301.
3. Isocitrate => 2-Oxoglutarate. Isocitrate + NADP+ <=> Oxalosuccinate + NADPH + H+ (R01899, EC 1.1.1.42). Catalysed by isocitrate dehydrogenase: Idh (100748810). Then: Oxalosuccinate <=> 2-Oxoglutarate + CO2 (R00268, EC 1.1.1.42). Catalysed by isocitrate dehydrogenase: Idh. Alternatively: Isocitrate + NADP+ <=> 2-Oxoglutarate + CO2 + NADPH + H+ (R00267, EC 1.1.1.42). Catalysed by isocitrate dehydrogenase: Idh. Alternatively: Isocitrate + NAD+ <=> 2-Oxoglutarate + CO2 + NADH + H+ (R00709, EC 1.1.1.41). Catalysed by isocitrate dehydrogenase (NAD+): Idh3b (100740098), Idh3g (100740558), Idh3a (100742936).
4. 2-Oxoglutarate + Enzyme N6-(lipoyl)lysine => [Dihydrolipoyllysine-residue succinyltransferase] S-succinyldihydrolipoyllysine. 2-Oxoglutarate + Thiamin diphosphate <=> 3-Carboxy-1-hydroxypropyl-ThPP + CO2 (R00621, EC 1.2.4.2). Catalysed by 2-oxoglutarate dehydrogenase E1 component: Nc73EF (100741918), 100746125. Then: 3-Carboxy-1-hydroxypropyl-ThPP + Enzyme N6-(lipoyl)lysine <=> [Dihydrolipoyllysine-residue succinyltransferase] S-succinyldihydrolipoyllysine + Thiamin diphosphate (R03316, EC 1.2.4.2). Catalysed by 2-oxoglutarate dehydrogenase E1 component: Nc73EF, 100746125. Alternatively: 2-Oxoglutarate + Enzyme N6-(lipoyl)lysine <=> [Dihydrolipoyllysine-residue succinyltransferase] S-succinyldihydrolipoyllysine + CO2 (R01700, EC 1.2.4.2). Catalysed by 2-oxoglutarate dehydrogenase E1 component: Nc73EF, 100746125.
5. [Dihydrolipoyllysine-residue succinyltransferase] S-succinyldihydrolipoyllysine => Succinyl-CoA + Enzyme N6-(dihydrolipoyl)lysine. Succinyl-CoA + Enzyme N6-(dihydrolipoyl)lysine <=> CoA + [Dihydrolipoyllysine-residue succinyltransferase] S-succinyldihydrolipoyllysine (R02570, EC 2.3.1.61). Catalysed by 2-oxoglutarate dehydrogenase E2 component (dihydrolipoamide succinyltransferase): 100742145.
6. Enzyme N6-(dihydrolipoyl)lysine => Enzyme N6-(lipoyl)lysine. Enzyme N6-(dihydrolipoyl)lysine + NAD+ <=> Enzyme N6-(lipoyl)lysine + NADH + H+ (R07618, EC 1.8.1.4). Catalysed by dihydrolipoyl dehydrogenase: 100744422.
7. Succinyl-CoA <=> Succinate. GTP + Succinate + CoA <=> GDP + Orthophosphate + Succinyl-CoA (R00432, EC 6.2.1.4). Catalysed by succinyl-CoA synthetase alpha subunit: Scsalpha1 (100748139); succinyl-CoA synthetase beta subunit: ScsbetaA (100742806), 100747945, ScsbetaG (105681314). Alternatively: ITP + Succinate + CoA <=> IDP + Orthophosphate + Succinyl-CoA (R00727, EC 6.2.1.4). Catalysed by succinyl-CoA synthetase alpha subunit: Scsalpha1; succinyl-CoA synthetase beta subunit: ScsbetaA, 100747945, ScsbetaG.
8. Succinate <=> Fumarate. Quinone + Succinate <=> Hydroquinone + Fumarate (R02164, EC 1.3.5.1). Catalysed by succinate dehydrogenase (ubiquinone) flavoprotein subunit: 100741995, SdhA (100742115); succinate dehydrogenase (ubiquinone) iron-sulfur subunit: SdhB (100748676), 100748966; succinate dehydrogenase (ubiquinone) cytochrome b560 subunit: 100743450; succinate dehydrogenase (ubiquinone) membrane anchor subunit: SdhD (100742104).
9. Fumarate <=> (S)-Malate. (S)-Malate <=> Fumarate + H2O (R01082, EC 4.2.1.2). Catalysed by fumarate hydratase, class II: 100742856.
10. (S)-Malate <=> Oxaloacetate. (S)-Malate + NAD+ <=> Oxaloacetate + NADH + H+ (R00342, EC 1.1.1.37). Catalysed by malate dehydrogenase: Mdh1 (100741753), 100742545; malate dehydrogenase: 100743435, 100745762, Mdh2 (100747086).

## Reaction sequence 4
1. Propanoyl-CoA => Propenoyl-CoA. Electron-transferring flavoprotein + Propanoyl-CoA <=> Reduced electron-transferring flavoprotein + Propenoyl-CoA (R04432, EC 1.3.8.1). Catalysed by butyryl-CoA dehydrogenase: Arc42 (100741796). Alternatively: Propanoyl-CoA + Oxygen <=> Propenoyl-CoA + Hydrogen peroxide (R12356, EC 1.3.3.6). Catalysed by acyl-CoA oxidase: 100741041, 100742496, 100747467.
2. Propenoyl-CoA => 3-Hydroxypropionyl-CoA. 3-Hydroxypropionyl-CoA <=> Propenoyl-CoA + H2O (R03045, EC 4.2.1.17). Catalysed by enoyl-CoA hydratase: Echs1 (100746130).
3. 3-Hydroxypropionyl-CoA => 3-Hydroxypropanoate. 3-Hydroxypropanoate + CoA <=> 3-Hydroxypropionyl-CoA + H2O (R03158, EC 3.1.2.4). Catalysed by 3-hydroxyisobutyryl-CoA hydrolase: Hibch (105680333).
4. 3-Hydroxypropanoate => 3-Oxopropanoate. 3-Hydroxypropanoate + NAD+ <=> 3-Oxopropanoate + NADH + H+ (R01608, EC 1.1.1.59). Catalysed by 3-hydroxyisobutyrate/3-hydroxypropionate dehydrogenase: 100748925.
5. 3-Oxopropanoate => Acetyl-CoA. 3-Oxopropanoate + CoA + NAD+ <=> Acetyl-CoA + CO2 + NADH + H+ (R00705, EC 1.2.1.18, 1.2.1.27). Catalysed by malonate-semialdehyde dehydrogenase (acetylating) / methylmalonate-semialdehyde dehydrogenase: 100746193. Alternatively: 3-Oxopropanoate + CoA + NADP+ <=> Acetyl-CoA + CO2 + NADPH + H+ (R00706, EC 1.2.1.18). Catalysed by malonate-semialdehyde dehydrogenase (acetylating) / methylmalonate-semialdehyde dehydrogenase: 100746193.

## Reaction sequence 5
1. Glycine + Lipoylprotein <=> [Protein]-S8-aminomethyldihydrolipoyllysine + CO2 (R03425, EC 1.4.4.2). Catalysed by glycine cleavage system P protein (glycine dehydrogenase): 100749331.
2. [Protein]-S8-aminomethyldihydrolipoyllysine + Tetrahydrofolate <=> Dihydrolipoylprotein + 5,10-Methylenetetrahydrofolate + Ammonia (R04125, EC 2.1.2.10). Catalysed by glycine cleavage system T protein (aminomethyltransferase): 100746927.
3. Dihydrolipoylprotein => Lipoylprotein. Dihydrolipoylprotein + NAD+ <=> Lipoylprotein + NADH + H+ (R03815, EC 1.8.1.4). Catalysed by dihydrolipoyl dehydrogenase: 100744422.
4. From the substrate of step 2: Glycine + Tetrahydrofolate => Ammonia + 5,10-Methylenetetrahydrofolate. Glycine + Tetrahydrofolate + NAD+ <=> 5,10-Methylenetetrahydrofolate + Ammonia + CO2 + NADH + H+ (R01221, EC 1.4.1.27). Catalysed by glycine cleavage system P protein (glycine dehydrogenase): 100749331; dihydrolipoyl dehydrogenase: 100744422; glycine cleavage system T protein (aminomethyltransferase): 100746927; glycine cleavage system H protein: ppl (100741254).

## Reaction sequence 6
1. 3-Phospho-D-glycerate => 3-Phosphonooxypyruvate. 3-Phospho-D-glycerate + NAD+ <=> 3-Phosphonooxypyruvate + NADH + H+ (R01513, EC 1.1.1.95). Catalysed by D-3-phosphoglycerate dehydrogenase / 2-oxoglutarate reductase: 100744810.
2. 3-Phosphonooxypyruvate => O-Phospho-L-serine. O-Phospho-L-serine + 2-Oxoglutarate <=> 3-Phosphonooxypyruvate + L-Glutamate (R04173, EC 2.6.1.52). Catalysed by phosphoserine aminotransferase: 100749420.
3. O-Phospho-L-serine => L-Serine. O-Phospho-L-serine + H2O <=> L-Serine + Orthophosphate (R00582, EC 3.1.3.3). Catalysed by phosphoserine phosphatase: aay (100749385).

## Reaction sequence 7 (genes listed for only part of it)
1. CO2 + D-Ribulose 1,5-bisphosphate => 3-Phospho-D-glycerate. Reaction R00024. No gene is listed for this step.
2. 3-Phospho-D-glycerate <=> 3-Phospho-D-glyceroyl phosphate. Reaction R01512 (Pgk), as in step 7 of reaction sequence 2.
3. 3-Phospho-D-glyceroyl phosphate <=> D-Glyceraldehyde 3-phosphate. Reaction R01061 (100740415, 100744688), as in step 6 of reaction sequence 2.
4. D-Glyceraldehyde 3-phosphate <=> Glycerone phosphate. Reaction R01015 (Tpi), as in step 5 of reaction sequence 2.
5. D-Glyceraldehyde 3-phosphate + Glycerone phosphate <=> D-Fructose 1,6-bisphosphate. Reaction R01068 (Ald1, 100746833), as in step 4 of reaction sequence 2.
6. D-Fructose 1,6-bisphosphate => D-Fructose 6-phosphate. D-Fructose 1,6-bisphosphate + H2O <=> D-Fructose 6-phosphate + Orthophosphate (R00762, EC 3.1.3.11). Catalysed by fructose-1,6-bisphosphatase I: fbp (100747023).
7. D-Fructose 6-phosphate + D-Glyceraldehyde 3-phosphate <=> D-Erythrose 4-phosphate + D-Xylulose 5-phosphate. Reaction R01067 (100748109), as in step 8 of reaction sequence 1.
8. D-Erythrose 4-phosphate + Glycerone phosphate => Sedoheptulose 1,7-bisphosphate. Sedoheptulose 1,7-bisphosphate <=> Glycerone phosphate + D-Erythrose 4-phosphate (R01829, EC 4.1.2.13). Catalysed by fructose-bisphosphate aldolase, class I: Ald1, 100746833.
9. From the product of step 7: D-Erythrose 4-phosphate + D-Fructose 6-phosphate <=> Sedoheptulose 7-phosphate + D-Glyceraldehyde 3-phosphate. Reaction R08575 (Taldo), as in step 7 of reaction sequence 1.
10. From the product of step 8: Sedoheptulose 1,7-bisphosphate => Sedoheptulose 7-phosphate. Reaction R01845. No gene is listed for this step.
11. Sedoheptulose 7-phosphate + D-Glyceraldehyde 3-phosphate <=> D-Ribose 5-phosphate + D-Xylulose 5-phosphate. Reaction R01641 (100748109), as in step 6 of reaction sequence 1.
12. D-Ribose 5-phosphate <=> D-Ribulose 5-phosphate. Reaction R01056 (Rpi), as in step 5 of reaction sequence 1.
13. From the product of step 11: D-Xylulose 5-phosphate <=> D-Ribulose 5-phosphate. Reaction R01529 (Rpe), as in step 4 of reaction sequence 1.
14. D-Ribulose 5-phosphate => D-Ribulose 1,5-bisphosphate. Reaction R01523. No gene is listed for this step.

## Reaction sequence 8 (genes listed for only part of it)
1. D-Ribulose 1,5-bisphosphate => 2-Phosphoglycolate + 3-Phospho-D-glycerate. Reaction R03140. No gene is listed for this step.
2. 2-Phosphoglycolate => Glycolate. 2-Phosphoglycolate + H2O <=> Glycolate + Orthophosphate (R01334, EC 3.1.3.18). Catalysed by phosphoglycolate phosphatase: 100748443.
3. Glycolate + Oxygen <=> Glyoxylate + Hydrogen peroxide (R00475, EC 1.1.3.15). Catalysed by (S)-2-hydroxy-acid oxidase: Hao (100744728).
4. Hydrogen peroxide => Oxygen. 2 Hydrogen peroxide <=> Oxygen + 2 H2O (R00009, EC 1.11.1.6). Catalysed by catalase: Cat (100744315).
5. From the product of step 3: Glyoxylate + L-Glutamate => 2-Oxoglutarate + Glycine. Glycine + 2-Oxoglutarate <=> Glyoxylate + L-Glutamate (R00372, EC 2.6.1.44). Catalysed by alanine-glyoxylate transaminase / (R)-3-amino-2-methylpropionate-pyruvate transaminase: 100748967; alanine-glyoxylate transaminase / serine-glyoxylate transaminase / serine-pyruvate transaminase: Agxt (100742439).
* Alternative to step 5: Glyoxylate => Glycine. L-Alanine + Glyoxylate <=> Pyruvate + Glycine (R00369, EC 2.6.1.44). Catalysed by alanine-glyoxylate transaminase / (R)-3-amino-2-methylpropionate-pyruvate transaminase: 100748967; alanine-glyoxylate transaminase / serine-glyoxylate transaminase / serine-pyruvate transaminase: Agxt.
6. Glycine => L-Serine. 5,10-Methylenetetrahydrofolate + Glycine + H2O <=> Tetrahydrofolate + L-Serine (R00945, EC 2.1.2.1). Catalysed by glycine hydroxymethyltransferase: Shmt (100741844).
7. L-Serine + Glyoxylate <=> Hydroxypyruvate + Glycine (R00588, EC 2.6.1.45). Catalysed by alanine-glyoxylate transaminase / serine-glyoxylate transaminase / serine-pyruvate transaminase: Agxt.
8. Hydroxypyruvate => D-Glycerate. Reaction R01388 or R01392. No gene is listed for this step.
9. D-Glycerate => 3-Phospho-D-glycerate. Reaction R01514. No gene is listed for this step.
10. From the product of step 7: Glycine => Ammonia. Reaction R01221 (100749331, 100744422, 100746927, ppl), as in step 4 of reaction sequence 5.

## Further reactions
* Crotonoyl-CoA <=> (S)-3-Hydroxybutanoyl-CoA. (S)-3-Hydroxybutanoyl-CoA <=> Crotonoyl-CoA + H2O (R03026, EC 4.2.1.17). Catalysed by enoyl-CoA hydratase: Echs1.
* Acetoacetyl-CoA <=> Acetyl-CoA. 2 Acetyl-CoA <=> CoA + Acetoacetyl-CoA (R00238, EC 2.3.1.9). Catalysed by acetyl-CoA C-acetyltransferase: Acat1 (100741150), Acat2 (100747910).
* Pyruvate => Oxaloacetate. ATP + Pyruvate + HCO3- <=> ADP + Orthophosphate + Oxaloacetate (R00344, EC 6.4.1.1). Catalysed by pyruvate carboxylase: PCB (100749336).
* D-Glycerate => 2-Phospho-D-glycerate. D-Glycerate + ATP <=> 2-Phospho-D-glycerate + ADP (R08572, EC 2.7.1.165). Catalysed by glycerate 2-kinase: 100744602, 100746136.
* Oxaloacetate <=> L-Aspartate. L-Aspartate + 2-Oxoglutarate <=> Oxaloacetate + L-Glutamate (R00355, EC 2.6.1.1). Catalysed by aspartate aminotransferase, cytoplasmic: Got1 (100748545); aspartate aminotransferase, mitochondrial: Got2 (100748683).
* Pyruvate <=> L-Alanine. L-Alanine + 2-Oxoglutarate <=> Pyruvate + L-Glutamate (R00258, EC 2.6.1.2). Catalysed by alanine transaminase: 100743791.
* Acetate => Acetyl-CoA. ATP + Acetate + CoA <=> AMP + Diphosphate + Acetyl-CoA (R00235, EC 6.2.1.1). Catalysed by acetyl-CoA synthetase: AcCoAS (100744587).
* (S)-Malate <=> Pyruvate + CO2. (S)-Malate + NADP+ <=> Pyruvate + CO2 + NADPH + H+ (R00216, EC 1.1.1.40). Catalysed by malate dehydrogenase (oxaloacetate-decarboxylating)(NADP+): Men (100743251), 100748718.
* D-Ribose 5-phosphate <=> 5-Phospho-alpha-D-ribose 1-diphosphate. ATP + D-Ribose 5-phosphate <=> AMP + 5-Phospho-alpha-D-ribose 1-diphosphate (R01049, EC 2.7.6.1). Catalysed by ribose-phosphate pyrophosphokinase: Prps (100745936).
* 2-Oxoglutarate <=> L-Glutamate. L-Glutamate + NADP+ + H2O <=> 2-Oxoglutarate + Ammonia + NADPH + H+ (R00248, EC 1.4.1.3). Catalysed by glutamate dehydrogenase (NAD(P)+): Gdh (100745271).
* Pyruvate => Acetyl-CoA. Pyruvate + CoA + NAD+ <=> Acetyl-CoA + CO2 + NADH + H+ (R00209, EC 1.2.1.104). Catalysed by pyruvate dehydrogenase E1 component subunit alpha: 100742687, 100743160; pyruvate dehydrogenase E1 component subunit beta: Pdhb (100748732); dihydrolipoyl dehydrogenase: 100744422; pyruvate dehydrogenase E2 component (dihydrolipoyllysine-residue acetyltransferase): muc (100741238), 100746149.
* Butanoyl-CoA => Crotonoyl-CoA. Butanoyl-CoA + FAD <=> FADH2 + Crotonoyl-CoA (R01175, EC 1.3.3.6, 1.3.8.1). Catalysed by acyl-CoA oxidase: 100741041, 100742496, 100747467; butyryl-CoA dehydrogenase: Arc42.
* 2-Oxoglutarate => Succinyl-CoA. 2-Oxoglutarate + CoA + NAD+ <=> Succinyl-CoA + CO2 + NADH + H+ (R08549, EC 1.2.1.105). Catalysed by 2-oxoglutarate dehydrogenase E1 component: Nc73EF, 100746125; dihydrolipoyl dehydrogenase: 100744422; 2-oxoglutarate dehydrogenase E2 component (dihydrolipoamide succinyltransferase): 100742145.
* alpha-D-Glucose 6-phosphate <=> beta-D-Fructose 6-phosphate (R02740, EC 5.3.1.9). Catalysed by glucose-6-phosphate isomerase: Pgi.
* L-Serine => Ammonia + Pyruvate. L-Serine <=> Pyruvate + Ammonia (R00220, EC 4.3.1.19). Catalysed by threonine dehydratase: Srr (100748535).
* Formaldehyde => Formate. S-Formylglutathione + H2O <=> Formate + Glutathione (R00527, EC 3.1.2.12). Catalysed by S-formylglutathione hydrolase: 105680231.
* Formaldehyde => Formate. S-(Hydroxymethyl)glutathione + NAD+ <=> S-Formylglutathione + NADH + H+ (R06983, EC 1.1.1.284). Catalysed by S-(hydroxymethyl)glutathione dehydrogenase / alcohol dehydrogenase: Fdh (100744734).
* D-Glucono-1,5-lactone => D-Gluconic acid. D-Glucono-1,5-lactone + H2O <=> D-Gluconic acid (R01519, EC 3.1.1.17). Catalysed by gluconolactonase: 100747180, 100747300.

This pathway is Carbon metabolism - Bombus impatiens (common eastern bumble bee).
KEGG pathway bim01200
Class: Pathway map

Carbon metabolism is the most basic aspect of life. This map presents an overall view of central carbon metabolism, where the number of carbons is shown for each compound denoted by a circle, excluding a cofactor (CoA, CoM, THF, or THMPT) that is replaced by an asterisk. The map contains carbon utilization pathways of glycolysis (map00010), pentose phosphate pathway (map00030), and citrate cycle (map00020), and six known carbon fixation pathways (map00710 and map00720) as well as some pathways of methane metabolism (map00680). The six carbon fixation pathways are: (1) reductive pentose phosphate cycle (Calvin cycle) in plants and cyanobacteria that perform oxygenic photosynthesis, (2) reductive citrate cycle in photosynthetic green sulfur bacteria and some chemolithoautotrophs, (3) 3-hydroxypropionate bi-cycle in photosynthetic green nonsulfur bacteria, two variants of 4-hydroxybutyrate pathways in Crenarchaeota called (4) hydroxypropionate-hydroxybutyrate cycle and (5) dicarboxylate-hydroxybutyrate cycle, and (6) reductive acetyl-CoA pathway in methanogenic bacteria.

## Modules complete in this genome
* Serine biosynthesis, glycerate-3P => serine (M00020)
* Citrate cycle, first carbon oxidation, oxaloacetate => 2-oxoglutarate (M00010)
* Citrate cycle, second carbon oxidation, 2-oxoglutarate => oxaloacetate (M00011)
* Glycolysis, core module involving three-carbon compounds (M00002)
* Pentose phosphate pathway (Pentose phosphate cycle) (M00004)
* PRPP biosynthesis, ribose-5P => PRPP (M00005)
* Pentose phosphate pathway, oxidative phase, glucose-6P => ribulose-5P (M00006)
* Glycolysis (Embden-Meyerhof pathway), glucose => pyruvate (M00001)
* Pentose phosphate pathway, non-oxidative phase, fructose-6P => ribose-5P (M00007)
* Citrate cycle (TCA cycle, Krebs cycle) (M00009)
* Malonate semialdehyde pathway, propanoyl-CoA => acetyl-CoA (M00013)
* Glycine cleavage system (M00621)
* Pyruvate oxidation, pyruvate => acetyl-CoA (M00307)
